O-glycan degradation in Citrobacter freundii GTC 09629
Subsystem of AGORA2 Citrobacter freundii GTC 09629, a genome-scale metabolic model of Citrobacter freundii GTC 09629, version 2.01. It holds 5 reactions and 4 genes.

- CMP-N-acetyl-beta-neuraminate(2-) + ganglioside GM1 <=> CMP + GD1b + H+ in the cytosol. GD1b synthase, encoded by H922_RS19375 or ispA [WP_003021584.1].
- N-Acetyl-D-galactosaminyl-1,4-beta-N-acetylneuraminyl-2,3-alpha-D- galactosyl-1,4-beta-D-glucosylceramide + CMP-N-acetyl-beta-neuraminate(2-) <=> CMP + GD2 + H+ in the cytosol. GD2 synthase, encoded by H922_RS19375 or ispA [WP_003021584.1].
- CMP-N-acetyl-beta-neuraminate(2-) + GT1a <=> CMP + GQ1 + H+ in the cytosol. GQ1 synthase, encoded by H922_RS19375 or ispA [WP_003021584.1].
- CMP-N-acetyl-beta-neuraminate(2-) + N-acetylneuraminosyl-D-galactosyl-N-acetyl-D-galactosaminyl-(N-acetylneuraminosyl)-D-galactosyl-D-glucosylceramide dianion <=> CMP + GT1b + H+ in the cytosol. GT1b synthase, encoded by H922_RS19375 or ispA [WP_003021584.1].
- GT1b + H2O => N-acetylneuraminate + GD1b in the cytosol. Sialidase, Cytosol (Neu2), encoded by H922_RS16425 or WP_003027360.1.

Genes: H922_RS19375, ispA, H922_RS16425, WP_003027360.1